143387.63 (emmamglass/PATHGENN): Styrene degradation
Organism: Fusobacterium necrophorum subsp. funduliforme
3 reactions and 7 genes.
The model file names no subsystems; reactions are grouped by the subsystem or pathway that their identifiers have in BiGG, VMH, KEGG or MetaCyc, so a group may be only a fragment of its pathway.
Gene identifiers with a prefix, such as vei:Veis_0353, appear to be sequence matches in KEGG and can belong to other species.

reaction | equation | compartment | EC | gene rule | PMID
rxn38278_c: Acrylamidase | Acrylamide + H2O => NH3 + Acrylate | cytosol | 3.5.1.4 | vei:Veis_0353 or lagg:B0E33_10030 | -
rxn03799_c: rxn03799 | Acetyl-CoA + Acrylate <=> Acetate + Acrylyl-CoA | cytosol | 2.8.3.12 | fnf:BSQ88_06955 or fnf:BSQ88_06960 | -
rxn03798_c: rxn03798 | Acetate + Lactoyl-CoA <=> Acetyl-CoA + L-Lactate | cytosol | 2.8.3.1 | cbt:CLH_1815 or fnf:BSQ88_08525 or fnf:BSQ88_06315 | -

Genes: fnf:BSQ88_06955, fnf:BSQ88_06960, cbt:CLH_1815, fnf:BSQ88_08525, fnf:BSQ88_06315, vei:Veis_0353, lagg:B0E33_10030